One subsystem of Path2Models BMID000000140357, a genome-scale metabolic model of Selenomonas ruminantium subsp. lactilytica (strain NBRC 103574 / TAM6421): 18 reactions and 19 genes.
The model assigns no subsystems; reactions are grouped by the KEGG pathway of their KEGG reaction, so a group may be only a fragment of its pathway. Arrows are two-way because the pipeline did not curate directions.

1. D-fructose-1,6-bisphosphate D-glyceraldehyde-3-phosphate-lyase (glycerone-phosphate-forming), EC 4.1.2.13
   D-fructofuranose 1,6-bisphosphate(4-) <-> D-glyceraldehyde 3-phosphate + glycerone phosphate  (intracellular)
   Genes: SELR_11550

2. D-glyceraldehyde-3-phosphate:NAD+ oxidoreductase (phosphorylating), EC 1.2.1.12, 1.2.1.13, 1.2.1.59
   H(+) + NADH(2-) + 3-phosphonato-D-glyceroyl phosphate(4-) <-> D-glyceraldehyde 3-phosphate + NAD(+) + phosphate  (intracellular)
   Genes: SELR_24190

3. D-glyceraldehyde-3-phosphate aldose-ketose-isomerase, EC 5.3.1.1
   glycerone phosphate <-> D-glyceraldehyde 3-phosphate  (intracellular)
   Genes: SELR_24170

4. Sedoheptulose-7-phosphate:D-glyceraldehyde-3-phosphate glycolaldehyde transferase, EC 2.2.1.1
   sedoheptulose 7-phosphate(2-) + D-glyceraldehyde 3-phosphate <-> D-xylulose 5-phosphate(2-) + D-ribose 5-phosphate  (intracellular)
   Genes: SELR_20140

5. D-ribose-5-phosphate aldose-ketose-isomerase, EC 5.3.1.20, 5.3.1.6
   D-ribulose 5-phosphate(2-) <-> D-ribose 5-phosphate  (intracellular)
   Genes: SELR_06230 or SELR_26270

6. D-Ribulose-5-phosphate 3-epimerase, EC 5.1.3.1
   D-xylulose 5-phosphate(2-) <-> D-ribulose 5-phosphate(2-)  (intracellular)
   Genes: SELR_17530 or SELR_23390 or SELR_23430

7. D-Fructose 6-phosphate:D-glyceraldehyde-3-phosphate glycolaldehyde transferase, EC 2.2.1.1
   D-xylulose 5-phosphate(2-) + D-erythrose 4-phosphate(2-) <-> D-glyceraldehyde 3-phosphate + beta-D-fructofuranose 6-phosphate(2-)  (intracellular)
   Genes: SELR_20140

8. D-glyceraldehyde-3-phosphate:NADP+ oxidoreductase (phosphorylating), EC 1.2.1.13, 1.2.1.59
   H(+) + 3-phosphonato-D-glyceroyl phosphate(4-) + NADPH <-> NADP(+) + D-glyceraldehyde 3-phosphate + phosphate  (intracellular)
   Genes: SELR_24190

9. (S)-malate:NADP+ oxidoreductase, EC 1.1.1.299, 1.1.1.82
   H(+) + oxaloacetate + NADPH <-> NADP(+) + (S)-malate  (intracellular)
   Genes: SELR_19080

10. (S)-malate:NAD+ oxidoreductase, EC 1.1.1.299, 1.1.1.37, 1.1.1.38
   H(+) + NADH(2-) + oxaloacetate <-> NAD(+) + (S)-malate  (intracellular)
   Genes: SELR_19080

11. (S)-malate:NAD+ oxidoreductase (decarboxylating), EC 1.1.1.38, 1.1.1.39, 1.1.1.40, 4.1.1.3
   NAD(+) + (S)-malate <-> NADH(2-) + CO(2) + pyruvate  (intracellular)
   Genes: SELR_00350

12. ATP:oxaloacetate carboxy-lyase (transphosphorylating;phosphoenolpyruvate-forming), EC 4.1.1.49
   CO(2) + ADP + phosphoenolpyruvate <-> ATP + oxaloacetate  (intracellular)
   Genes: SELR_19570

13. L-Aspartate:2-oxoglutarate aminotransferase, EC 2.6.1.1
   oxaloacetate + L-glutamate <-> 2-oxoglutarate + L-aspartate(1-)  (intracellular)
   Genes: SELR_15390

14. L-Alanine:2-oxoglutarate aminotransferase, EC 2.6.1.2
   pyruvate + L-glutamate <-> 2-oxoglutarate + L-alanine zwitterion  (intracellular)
   Genes: SELR_10460 or SELR_15390

15. phosphate:oxaloacetate carboxy-lyase (adding phosphate;phosphoenolpyruvate-forming), EC 4.1.1.31
   H(+) + oxaloacetate + phosphate <-> CO(2) + H2O + phosphoenolpyruvate  (intracellular)
   Genes: SELR_19570

16. D-Fructose-1,6-bisphosphate 1-phosphohydrolase, EC 3.1.3.11
   H2O + D-fructofuranose 1,6-bisphosphate(4-) <-> beta-D-fructofuranose 6-phosphate(2-) + phosphate  (intracellular)
   Genes: SELR_01150 or SELR_06670 or SELR_25610 or SELR_28140

17. Sedoheptulose 1,7-bisphosphate D-glyceraldehyde-3-phosphate-lyase, EC 4.1.2.-, 4.1.2.13
   D-erythrose 4-phosphate(2-) + glycerone phosphate <-> sedoheptulose 1,7-bisphosphate(4-)  (intracellular)
   Genes: SELR_11550

18. ATP:3-phospho-D-glycerate 1-phosphotransferase, EC 2.7.2.3
   3-phosphonato-D-glyceroyl phosphate(4-) + ADP <-> 3-phospho-D-glycerate + ATP  (intracellular)
   Genes: SELR_24180

Subsystem: Carbon fixation in photosynthetic organisms